superpathway of fatty acid biosynthesis II (plant) in an organism or community that the file does not name
Subsystem of sbicolor_plastidial_model_duplicated (samseaver/omic_amn_mm), a genome-scale metabolic model of an organism or community that the file does not name. It holds 24 reactions and 13 genes.
The model file names no subsystems; reactions are grouped by the subsystem or pathway that their identifiers have in BiGG, VMH, KEGG or MetaCyc, so a group may be only a fragment of its pathway.

1. enoyl-[acyl-carrier-protein] reductase (NADH) (n-C16:0), EC 1.3.1.9
   (2E)-Hexadecenoyl-[acp] + NADH + H+ -> Palmitoyl-ACP + NAD  (d0)
   Genes: Sobic.002G151000 or Sobic.007G112100

2. fatty-acyl-ACP hydrolase, EC 3.1.2.14
   H2O + Palmitoyl-ACP -> Palmitate + ACP  (d0)
   Genes: Sobic.010G033300 or Sobic.010G180400 or Sobic.004G088100

3. fatty-acyl-ACP hydrolase, EC 3.1.2.14
   Palmitate + ACP -> H2O + Palmitoyl-ACP  (d0)

4. 3-oxo-stearoyl-[acyl-carrier protein] synthase, EC 2.3.1.41
   2 H+ + Malonyl-CoA + Palmitoyl-ACP -> 3-Oxostearoyl-[acp] + CoA + CO2  (d0)
   Genes: Sobic.010G073500 or Sobic.002G374600 or Sobic.001G344400

5. 3-oxo-stearoyl-[acyl-carrier protein] synthase, EC 2.3.1.41
   3-Oxostearoyl-[acp] + CoA + CO2 -> 2 H+ + Malonyl-CoA + Palmitoyl-ACP  (d0)

6. enoyl-[acyl-carrier-protein] reductase (NADH) (n-C16:0), EC 1.3.1.9
   Palmitoyl-ACP + NAD -> (2E)-Hexadecenoyl-[acp] + NADH + H+  (d0)

7. (3R)-3-hydroxypalmitoyl-[acyl-carrier protein] hydro-lyase (hexadec-2-enoyl-[acyl-carrier protein]-forming), EC 4.2.1.61
   H2O + H+ + (2E)-Hexadecenoyl-[acp] -> O-(S-3R-hydroxyhexadecanoylpantetheine-4'-phosphoryl)-L-serine residue  (d0)

8. (3R)-3-hydroxypalmitoyl-[acyl-carrier protein] hydro-lyase (hexadec-2-enoyl-[acyl-carrier protein]-forming), EC 4.2.1.61
   O-(S-3R-hydroxyhexadecanoylpantetheine-4'-phosphoryl)-L-serine residue -> H2O + H+ + (2E)-Hexadecenoyl-[acp]  (d0)
   Genes: Sobic.009G150900 or Sobic.007G079600

9. 3-oxo-palmitoyl-[acyl-carrier protein] reductase, EC 1.1.1.100
   NADP + O-(S-3R-hydroxyhexadecanoylpantetheine-4'-phosphoryl)-L-serine residue -> NADPH + H+ + 3-oxohexadecanoyl-acp  (d0)
   Genes: Sobic.006G043700 or Sobic.008G087300 or Sobic.004G152800

10. 3-oxo-palmitoyl-[acyl-carrier protein] synthase, EC 2.3.1.41
   3-oxohexadecanoyl-acp + CO2 + ACP -> Myristoyl-ACP + Malonyl-acyl-carrierprotein-  (d0)

11. 3-oxo-palmitoyl-[acyl-carrier protein] synthase, EC 2.3.1.41
   Myristoyl-ACP + Malonyl-acyl-carrierprotein- -> 3-oxohexadecanoyl-acp + CO2 + ACP  (d0)
   Genes: Sobic.010G073500

12. 3-oxo-palmitoyl-[acyl-carrier protein] reductase, EC 1.1.1.100
   NADPH + H+ + 3-oxohexadecanoyl-acp -> NADP + O-(S-3R-hydroxyhexadecanoylpantetheine-4'-phosphoryl)-L-serine residue  (d0)

13. enoyl-[acyl-carrier-protein] reductase (NADH) (n-C14:0), EC 1.3.1.9
   NAD + Myristoyl-ACP -> NADH + 2 H+ + (2E)-Tetradecenoyl-[acp]  (d0)
   Genes: Sobic.002G151000 or Sobic.007G112100

14. enoyl-[acyl-carrier-protein] reductase (NADH) (n-C14:0), EC 1.3.1.9
   NADH + 2 H+ + (2E)-Tetradecenoyl-[acp] -> NAD + Myristoyl-ACP  (d0)

15. (3R)-3-hydroxydecanoyl-[acyl-carrier protein] hydro-lyase, EC 4.2.1.60
   (R)-3-Hydroxydecanoyl-[acyl-carrier protein] -> O-(S-2E-decenoylpantetheine-4'-phosphoryl)-L-serine residue + H2O  (d0)
   Genes: Sobic.009G150900 or Sobic.007G079600

16. (3R)-3-hydroxydecanoyl-[acyl-carrier protein] hydro-lyase, EC 4.2.1.60
   O-(S-2E-decenoylpantetheine-4'-phosphoryl)-L-serine residue + H2O -> (R)-3-Hydroxydecanoyl-[acyl-carrier protein]  (d0)

17. trans-delta2-decenoyl-[acp]-reductase, EC 1.3.1.9
   NADH + H+ + O-(S-2E-decenoylpantetheine-4'-phosphoryl)-L-serine residue -> NAD + Decanoyl-ACP  (d0)

18. trans-delta2-decenoyl-[acp]-reductase, EC 1.3.1.9
   NAD + Decanoyl-ACP -> NADH + H+ + O-(S-2E-decenoylpantetheine-4'-phosphoryl)-L-serine residue  (d0)
   Genes: Sobic.002G151000 or Sobic.007G112100

19. acetoacetyl-[acyl-carrier protein] reductase, EC 1.1.1.100
   NADPH + H+ + Acetoacetyl-ACP -> NADP + Beta-3-hydroxybutyryl-ACPs  (d0)
   Genes: Sobic.006G043700 or Sobic.008G087300 or Sobic.004G152800

20. acetoacetyl-[acyl-carrier protein] reductase, EC 1.1.1.100
   NADP + Beta-3-hydroxybutyryl-ACPs -> NADPH + H+ + Acetoacetyl-ACP  (d0)

21. 3-oxo-octanoyl-[acyl-carrier protein] reductase, EC 1.1.1.100
   NADP + 3-Hydroxy-octanoyl-ACPs -> NADPH + H+ + 3-oxooctanoyl-acp  (d0)
   Genes: Sobic.006G043700 or Sobic.008G087300 or Sobic.004G152800

22. 3-oxo-octanoyl-[acyl-carrier protein] reductase, EC 1.1.1.100
   NADPH + H+ + 3-oxooctanoyl-acp -> NADP + 3-Hydroxy-octanoyl-ACPs  (d0)

23. crotonyl-[acp] reductase, EC 1.3.1.9
   NADH + H+ + Crotonyl-ACPs -> NAD + Butyryl-ACP  (d0)
   Genes: Sobic.002G151000 or Sobic.007G112100

24. crotonyl-[acp] reductase, EC 1.3.1.9
   NAD + Butyryl-ACP -> NADH + H+ + Crotonyl-ACPs  (d0)

Genes: Sobic.002G151000, Sobic.007G112100, Sobic.010G033300, Sobic.010G180400, Sobic.004G088100, Sobic.009G150900, Sobic.007G079600, Sobic.006G043700, Sobic.008G087300, Sobic.004G152800, Sobic.010G073500, Sobic.002G374600, Sobic.001G344400